One subsystem of Gut microbiome atlas model msp_0282, a genome-scale metabolic model of Ruminococcus sp. CAG:330 (metagenomic species pangenome msp_0282): 3 reactions.
The model file names no subsystems; reactions are grouped by the subsystem or pathway that their identifiers have in BiGG, VMH, KEGG or MetaCyc, so a group may be only a fragment of its pathway.

1. L-Aspartate 1-carboxy-lyase, EC 4.1.1.11, 4.1.1.15
   L-Aspartate + H+ → CO2 + beta-Alanine  (cytosol)

2. 3-Aminopropanoate:2-oxoglutarate aminotransferase, EC 2.6.1.19, 2.6.1.55
   2-Oxoglutarate + beta-Alanine ⇌ L-Glutamate + 3-Oxopropanoate  (cytosol)

3. (R)-Pantoate:beta-alanine ligase (AMP-forming), EC 6.3.2.1
   ATP + beta-Alanine + Pantoate → PPi + AMP + PAN  (cytosol)

Subsystem: beta-Alanine metabolism